One subsystem of Path2Models BMID000000140338, a genome-scale metabolic model of Flexistipes sinusarabici (strain DSM 4947 / MAS 10): 9 reactions and 10 genes.
The model assigns no subsystems; reactions are grouped by the KEGG pathway of their KEGG reaction, so a group may be only a fragment of its pathway. Arrows are two-way because the pipeline did not curate directions.

1. 1-(5-phospho-D-ribosyl)-ATP:diphosphate phospho-alpha-D-ribosyl-transferase, EC 2.4.2.17
   ATP + 5-phosphoribosyl diphosphate ⇌ diphosphate(3-) + 1-(5-phospho-D-ribosyl)-ATP  (intracellular)
   Genes: Flexsi_0624 or Flexsi_1952

2. Phosphoribosyl-ATP pyrophosphohydrolase, EC 3.6.1.31
   H(+) + diphosphate(3-) + 1-(5-phosphoribosyl)-5'-AMP ⇌ 1-(5-phospho-D-ribosyl)-ATP + H2O  (intracellular)
   Genes: Flexsi_2217

3. 5-Amino-2-oxopentanoate:2-oxoglutarate aminotransferase, EC 2.6.1.9
   3-(imidazol-4-yl)-2-oxopropyl phosphate(2-) + L-glutamate ⇌ L-histidinol phosphate(1-) + 2-oxoglutarate  (intracellular)
   Genes: Flexsi_1843

4. D-erythro-1-(Imidazol-4-yl)glycerol 3-phosphate hydro-lyase, EC 4.2.1.19
   3-(imidazol-4-yl)-2-oxopropyl phosphate(2-) + H2O ⇌ D-erythro-1-(imidazol-4-yl)glycerol 3-phosphate(2-)  (intracellular)
   Genes: Flexsi_2136

5. R04558, EC 2.4.2.-, 4.1.3.-
   H(+) + D-erythro-1-(imidazol-4-yl)glycerol 3-phosphate(2-) + 5-amino-1-(5-phospho-D-ribosyl)imidazole-4-carboxamide(2-) + L-glutamate ⇌ 5-[(5-phospho-1-deoxy-D-ribulos-1-ylimino)methylamino]-1-(5-phospho-D-ribosyl)imidazole-4-carboxamide + L-glutamine zwitterion  (intracellular)
   Genes: Flexsi_2218 or Flexsi_2137

6. N-(5'-Phospho-D-ribosylformimino)-5-amino-1- (5''-phospho-D-ribosyl)-4-imidazolecarboxamide ketol-isomerase, EC 5.3.1.16
   1-(5-phospho-D-ribosyl)-5-[(5-phospho-D-ribosylamino)methylideneamino]imidazole-4-carboxamide(4-) ⇌ 5-[(5-phospho-1-deoxy-D-ribulos-1-ylimino)methylamino]-1-(5-phospho-D-ribosyl)imidazole-4-carboxamide  (intracellular)
   Genes: Flexsi_2138

7. 1-(5-phospho-D-ribosyl)-AMP 1,6-hydrolase, EC 3.5.4.19
   1-(5-phospho-D-ribosyl)-5-[(5-phospho-D-ribosylamino)methylideneamino]imidazole-4-carboxamide(4-) ⇌ 1-(5-phosphoribosyl)-5'-AMP + H2O  (intracellular)
   Genes: Flexsi_0509

8. L-histidinal:NAD+ oxidoreductase, EC 1.1.1.23
   H2O + L-histidinal + NAD(+) ⇌ 2 H(+) + NADH(2-) + L-histidine zwitterion  (intracellular)
   Genes: Flexsi_0447

9. L-Histidinol:NAD+ oxidoreductase, EC 1.1.1.23
   H(+) + NADH(2-) + L-histidinal ⇌ L-histidinol(1+) + NAD(+)  (intracellular)
   Genes: Flexsi_0447

Subsystem: Histidine metabolism